One subsystem of 997890.6 (emmamglass/PATHGENN), a genome-scale metabolic model of Bacteroides uniformis CL03T12C37: 6 reactions and 2 genes.
The model file names no subsystems; reactions are grouped by the subsystem or pathway that their identifiers have in BiGG, VMH, KEGG or MetaCyc, so a group may be only a fragment of its pathway.
Identifiers like alti:ALE3EI_1941 are KEGG genes, often of other species, which seem to stand in for this genome's matching genes.

reaction | equation | compartment | EC | gene rule | PMID
3-Hydroxyacyl-Coa Dehydrogenase (C16:0) | 3-Oxopalmitoyl-CoA + NADH + H+ <-> (S)-3-Hydroxyhexadecanoyl-CoA + NAD | cytosol | 1.1.1.211, 1.1.1.35 | alti:ALE3EI_1941 or fcf:FNFX1_1475 | -
3-Hydroxyacyl-Coa Dehydrogenase (C8:0) | 3-Oxooctanoyl-CoA + NADH + H+ <-> (S)-Hydroxyoctanoyl-CoA + NAD | cytosol | 1.1.1.211, 1.1.1.35 | alti:ALE3EI_1941 or fcf:FNFX1_1475 | -
3-Hydroxyacyl-Coa Dehydrogenase (C10:0) | 3-Oxodecanoyl-CoA + NADH + H+ <-> (S)-Hydroxydecanoyl-CoA + NAD | cytosol | 1.1.1.211, 1.1.1.35 | alti:ALE3EI_1941 or fcf:FNFX1_1475 | -
3-Hydroxyacyl-Coa Dehydrogenase (C12:0) | 3-Oxododecanoyl-CoA + NADH + H+ <-> (S)-3-Hydroxydodecanoyl-CoA + NAD | cytosol | 1.1.1.211, 1.1.1.35 | alti:ALE3EI_1941 or fcf:FNFX1_1475 | -
3-Hydroxyacyl-Coa Dehydrogenase (C6:0) | 3-Oxohexanoyl-CoA + NADH + H+ <-> (S)-Hydroxyhexanoyl-CoA + NAD | cytosol | 1.1.1.211, 1.1.1.35 | alti:ALE3EI_1941 or fcf:FNFX1_1475 | -
3-Hydroxyacyl-Coa Dehydrogenase (C14:0) | 3-Oxotetradecanoyl-CoA + NADH + H+ <-> (S)-3-Hydroxytetradecanoyl-CoA + NAD | cytosol | 1.1.1.211, 1.1.1.35 | alti:ALE3EI_1941 or fcf:FNFX1_1475 | -

Subsystem: Fatty acid elongation